Dehalococcoides_ethenogenes_195_SEED_model (yw595/SEED): Porphyrin and chlorophyll metabolism
Organism: Dehalococcoides mccartyi 195
15 reactions and 19 genes.
The model file names no subsystems; reactions are grouped by the subsystem or pathway that their identifiers have in BiGG, VMH, KEGG or MetaCyc, so a group may be only a fragment of its pathway.

reaction | equation | compartment | EC | gene rule | PMID
ATP:cobinamide Cobeta-adenosyltransferase | ATP + Cobinamide <=> Triphosphate + Adenosyl cobinamide | cytosol | 2.5.1.17 | (peg.1038) or (peg.1126) or (peg.240) | -
ATP:cob(I)yrinic acid-a,c-diamide Cobeta-adenosyltransferase | ATP + Cob(I)yrinate diamide <=> Triphosphate + Adenosyl cobyrinate diamide | cytosol | 2.5.1.17 | (peg.1038) or (peg.1126) or (peg.240) | -
cob(I)alamin adenosyltransferase | ATP + Cbl <=> Calomide + Triphosphate | cytosol | 2.5.1.17 | (peg.1038) or (peg.1126) or (peg.240) | -
Adenosylcobalamin 5'-phosphate synthase | alpha-Ribazole + Adenosylcobinamide-GDP <=> GMP + Calomide | cytosol | 2.7.8.26 | (peg.651) or (peg.685) | -
adenosylcobyric acid synthase (glutamine-hydrolysing) | 4 H2O + 4 ATP + 4 L-Glutamine + Adenosyl cobyrinate diamide <=> 4 ADP + 4 Phosphate + 4 L-Glutamate + 4 H+ + Adenosylcobyric acid | cytosol | 6.3.5.10 | peg.1235 | -
L-Glutamate:tRNA(Glu) ligase (AMP-forming) | ATP + L-Glutamate + H+ + tRNA-Glu => PPi + AMP + L-Glutamyl-tRNA-Glu | cytosol | 6.1.1.24 | peg.1320 | -
rxn06979 | 2 H2O + 2 ATP + 2 L-Glutamine + Cobyrinate <=> 2 ADP + 2 Phosphate + 2 L-Glutamate + 2 H+ + Cob(II)yrinate diamide | cytosol | 6.3.1.- | peg.135 | -
adenosylcobyric acid:(R)-1-aminopropan-2-ol ligase (ADP-forming) | ATP + 1-Aminopropan-2-ol + Adenosylcobyric acid <=> ADP + Phosphate + H+ + Adenosyl cobinamide | cytosol | 6.3.1.10 | (peg.1037) or (peg.241) or (peg.647) or (peg.681) | -
Adenosyl cobinamide kinase | ATP + Adenosyl cobinamide <=> ADP + H+ + Adenosyl cobinamide phosphate | cytosol | 2.7.1.156 | (peg.653) or (peg.687) | -
adenosylcobyric acid:(R)-1-aminopropan-2-yl phosphate ligase | ATP + (R)-1-Aminopropan-2-yl phosphate + Adenosylcobyric acid <=> ADP + Phosphate + 2 H+ + Adenosyl cobinamide phosphate | cytosol | 6.3.1.10 | (peg.1037) or (peg.241) or (peg.647) or (peg.681) | -
rxn04413 | GTP + Adenosyl cobinamide <=> GDP + H+ + Adenosyl cobinamide phosphate | cytosol | 2.7.1.156 | (peg.653) or (peg.687) | -
Adenosyl cobinamide phosphate guanyltransferase | GTP + H+ + Adenosyl cobinamide phosphate <=> PPi + Adenosylcobinamide-GDP | cytosol | 2.7.7.62 | (peg.653) or (peg.687) | -
adenosylcobinamide amidohydrolase | 1-Aminopropan-2-ol + Adenosylcobyric acid <=> H2O + Adenosyl cobinamide | cytosol | 3.5.1.90 | GAPFILLING | -
Nicotinate-nucleotide:dimethylbenzimidazole | Nicotinate ribonucleotide + Dimethylbenzimidazole <=> H+ + Niacin + alpha-Ribazole 5'-phosphate | cytosol | 2.4.2.21 | (peg.650) or (peg.684) | -
L-threonine-O-3-phosphate carboxy-lyase | H+ + L-Threonine phosphate => CO2 + (R)-1-Aminopropan-2-yl phosphate | cytosol | 4.1.1.81 | (peg.648) or (peg.682) | -

Genes: peg.1038, peg.1126, peg.240, peg.653, peg.687, peg.651, peg.685, peg.1037, peg.241, peg.647, peg.681, peg.650, peg.684, peg.1320, peg.648, peg.682, peg.135, peg.1235, GAPFILLING